One subsystem of PS_utrecht_gapfilled_RCH2-oxoglutarate (NJPBioInfoProjects/bf768_final_project_psimiae_database), a genome-scale metabolic model of an organism or community that the file does not name: 7 reactions.
The model file names no subsystems; reactions are grouped by the subsystem or pathway that their identifiers have in BiGG, VMH, KEGG or MetaCyc, so a group may be only a fragment of its pathway.

1. sedoheptulose-7-phosphate:D-glyceraldehyde-3-phosphate glyceronetransferase, EC 2.2.1.2
   D-Erythrose4-phosphate + D-fructose-6-phosphate => Sedoheptulose7-phosphate + Glyceraldehyde3-phosphate  (cytosol)

2. 2-deoxy-D-ribose-5-phosphate acetaldehyde-lyase (D-glyceraldehyde-3-phosphate-forming), EC 4.1.2.4
   Acetaldehyde + Glyceraldehyde3-phosphate => deoxyribose-5-phosphate  (cytosol)

3. 2-Deoxy-D-ribose 1-phosphate 1,5-phosphomutase, EC 5.4.2.7
   deoxyribose-5-phosphate => deoxyribose-1-phosphate  (cytosol)

4. Sedoheptulose-7-phosphate:D-glyceraldehyde-3-phosphate glycolaldehyde transferase, EC 2.2.1.1
   Sedoheptulose7-phosphate + Glyceraldehyde3-phosphate => D-Xylulose5-phosphate + ribose-5-phosphate  (cytosol)

5. D-Ribulose-5-phosphate 3-epimerase, EC 5.1.3.1
   D-Xylulose5-phosphate => D-Ribulose5-phosphate  (cytosol)

6. D-ribose-5-phosphate aldose-ketose-isomerase, EC 5.3.1.6
   D-Ribulose5-phosphate => ribose-5-phosphate  (cytosol)

7. ATP:ribose-1,5-bisphosphate phosphotransferase, EC 2.7.4.23
   Ribose 1,5-bisphosphate + ATP => PRPP + H+ + ADP  (cytosol)

Subsystem: Pentose phosphate pathway